Organism: Bos taurus
Category: Metabolite Pathway / Metabolic
Propagated by homology from SMP0026931

## Description
A triglyceride (TG, triacylglycerol, TAG, or triacylglyceride) is an ester derived from glycerol and three fatty acids. Triglycerides are the main constituents of body fat in humans and other animals, as well as vegetable fat. They are also present in the blood to enable the bidirectional transference of adipose fat and blood glucose from the liver, and are a major component of human skin oils. (Wikipedia) De novo biosynthesis of triglycerides is also known as the phosphatidic acid pathway, and it is mainly associated with the liver and adipose tissue. All membrane-localized enzymes are coloured dark green in the image. First, dihydroxyacetone phosphate (or glycerone phosphate) from glycolysis is used by the cytosolic enzyme glycerol-3-phosphate dehydrogenase [NAD(+)] to synthesize sn-glycerol 3-phosphate. Second, the mitochondrial outer membrane enzyme glycerol-3-phosphate acyltransferase esterifies an acyl-group to the sn-1 position of sn-glycerol 3-phosphate to form 1-acyl-sn-glycerol 3-phosphate (lysophosphatidic acid or LPA). The next three steps are localized to the endoplasmic reticulum membrane. The enzyme 1-acyl-sn-glycerol-3-phosphate acyltransferase converts LPA into phosphatidic acid (1,2-diacyl-sn-glycerol 3-phosphate) by esterifying an acyl-group to the sn-2 position of the glycerol backbone. Next, magnesium-dependent phosphatidate phosphatase catalyzes the conversion of phosphatidic acid into diacylglycerol. Last, the enzyme diacylglycerol O-acyltransferase synthesizes triacylglycerol from diacylglycerol and a fatty acyl-CoA.

## Reactions among these elements
1. Dihydroxyacetone phosphate + NADH => Glycerol 3-phosphate + NAD; catalysed by Glycerol-3-phosphate dehydrogenase [NAD(+)], cytoplasmic (GPD1)
2. Octanoyl-CoA + Glycerol 3-phosphate => Coenzyme A + LysoPA(8:0/0:0); catalysed by Glycerol-3-phosphate acyltransferase (GNPAT)
3. LysoPA(8:0/0:0) + Tetradecanoyl-CoA  => Coenzyme A + PA(8:0/14:0); catalysed by 1-Acyl-sn-glycerol-3-phosphate acyltransferase (AGPAT1)
4. PA(8:0/14:0) + Water => DG(8:0/14:0/0:0) + Phosphate; catalysed by Phosphatidate phosphatase
5. DG(8:0/14:0/0:0) + Eicosanoyl-CoA => TG(8:0/14:0/20:0) + Coenzyme A; catalysed by Diacylglycerol O-acyltransferase

## Proteins
Glycerol-3-phosphate dehydrogenase [NAD(+)], cytoplasmic (GPD1, Q5EA88)

## Metabolites
Coenzyme A; DG(8:0/14:0/0:0); Dihydroxyacetone phosphate; Eicosanoyl-CoA; Glycerol 3-phosphate; Hydrogen Ion; LysoPA(8:0/0:0); NAD; NADH; Octanoyl-CoA; PA(8:0/14:0); Phosphate; Tetradecanoyl-CoA ; TG(8:0/14:0/20:0); Water

## References
PMID 16305752, PMID 16276094, PMID 11860120, PMID 19393038, PMID 11827942, PMID 12077321

Pathway: De Novo Triacylglycerol Biosynthesis TG(8:0/14:0/20:0) (SMP0158734)